AGORA2 Streptococcus mutans SA41: Plant polysaccharide degradation
Organism: Streptococcus mutans SA41
11 reactions and 5 genes.

- Apigenin 7-O-beta-D-glucoside + UDP-apiose <=> Apigenin 7-O-[beta-D-apiosyl-(1->2)-beta-D-glucoside] + H+ + UDP in the cytosol. UDP-apiose:apigenin 7-O-beta-D-glucoside 2-O-beta-D-apiofuranosyltransferase, encoded by SMU104_RS02105.
- Digalacturonate + H2O <=> 2 D-Galacturonate in the cytosol. Digalacturonate hydrolase, encoded by SMU104_RS08380.
- 29 H2O + Chicory inulin => 29 D-Fructose + D-glucose in the cytosol. Inulin degradation by beta-2->1-fructanase, no gene assigned.
- 2 H2O + Kestose (2 fru, 1 glc inulin-type fructo-oligosaccharide) => 2 D-Fructose + D-glucose in the extracellular space. Beta-2-1 fructan degradation, extracellular (EC 3.2.1.65), no gene assigned.
- 4 H2O + Kestopentaose (4 fru, 1 glc inulin-type fructo-oligosaccharide) => 4 D-Fructose + D-glucose in the extracellular space. Beta-2-1 fructan degradation, extracellular (EC 3.2.1.65), no gene assigned.
- 3 H2O + Kestotetraose (3 fru, 1 glc inulin-type fructo-oligosaccharide) => 3 D-Fructose + D-glucose in the extracellular space. Beta-2-1 fructan degradation, extracellular (EC 3.2.1.65), no gene assigned.
- H2O + Stachyose <=> D-Galactose + Raffinose in the cytosol. a-galactosidase (stachyose) (EC 3.2.1.22), encoded by SMU104_RS08350 or WP_002266728.1.
- H2O + Raffinose => D-Galactose + Sucrose in the cytosol. Raffinose galactohydrolase (EC 3.2.1.22), encoded by WP_002266728.1 or SMU104_RS08350.
- H2O + Sucrose => D-Fructose + D-glucose in the cytosol. sucrose hydrolyzing enzyme (EC 3.2.1.26), no gene assigned.
- H2O + Raffinose => D-Fructose + Melibiose in the cytosol. raffinose hydrolyzing enzyme (EC 3.2.1.26), encoded by SMU104_RS08955.
- H2O + Melibiose => D-Galactose + D-glucose in the cytosol. a-galactosidase (melibiose) (EC 3.2.1.22), encoded by SMU104_RS08350 or WP_002266728.1.